AGORA2 Escherichia coli KTE8: Steroid metabolism
Organism: Escherichia coli KTE8
3 reactions and 5 genes.

1. 3alpha,7alpha,24-trihydroxy-5beta-cholestanoyl-CoA oxidoreductase (NAD)
   25(S)-trihydroxycoprostanoyl-CoA + NAD+ ⇌ 3a,7a-Dihydroxy-5b-24-oxocholestanoyl-CoA + H+ + NADH  (cytosol)
   Genes: WCI_RS11265 or WCI_RS03325

2. 11-Deoxycorticosterone ketol-isomerase
   11-deoxycorticosterone ⇌ 20-Hydroxy-3-oxopregn-4-en-21-al  (cytosol)
   Genes: WP_000724159.1 or WCI_RS09290

3. Steryl-Sulfatase, EC 3.1.6.2
   3beta-hydroxyandrost-5-en-17-one 3-sulfate(1-) + H2O → 3beta-hydroxyandrost-5-en-17-one + H+ + sulfate  (cytosol)
   Genes: WCI_RS04205